Nucleotide sugar metabolism in Escherichia coli FDA504
Subsystem of AGORA2 Escherichia coli FDA504, a genome-scale metabolic model of Escherichia coli FDA504, version 2.01. It holds 6 reactions and 10 genes.

reaction | equation | compartment | EC | gene rule | PMID
GTP:alpha-D-glucose-1-phosphate guanylyltransferase | D-Glucose 1-phosphate + GTP + H+ -> GDP-glucose + Diphosphate | cytosol | - | BC21_RS18515 or WP_000011613.1 | -
CDP-3,6-dideoxy-D-glucose 2-epimerase | CDP-3,6-dideoxy-D-glucose <-> CDP-3,6-dideoxy-D-mannose | cytosol | - | BC21_RS02385 | -
ADP:glucose-1-phosphate adenylyltransferase | ADP + D-Glucose 1-phosphate + H+ <-> ADP alpha-D-glucoside(2-) + phosphate | cytosol | - | WP_001090366.1 | -
Glucose-1-Phosphate Thymidylyltransferase | dTTP + D-Glucose 1-phosphate + H+ -> dTDP-glucose(2-) + Diphosphate | cytosol | 2.7.7.24 | BC21_RS02370 or WP_000676061.1 | -
DTDPglucose 4, 6-Dehydratase | dTDP-glucose(2-) -> dTDP-4-dehydro-6-deoxy-alpha-D-glucose(2-) + H2O | cytosol | 4.2.1.46 | WP_001226597.1 or BC21_RS02375 | -
ATP:D-ribose-5-phosphate 1-phosphotransferase | ATP + alpha-D-Ribose 5-phosphate <-> ADP + H+ + D-Ribose 1,5-bisphosphate | cytosol | - | BC21_RS15715 or WP_000068079.1 | -

Genes: BC21_RS18515, WP_000011613.1, BC21_RS02385, WP_001090366.1, BC21_RS02370, WP_000676061.1, BC21_RS15715, WP_000068079.1, WP_001226597.1, BC21_RS02375